Biosynthesis of nucleotide sugars - Psychrobacter alimentarius
KEGG pathway pali01250
Organism: Psychrobacter alimentarius (Prokaryotes > Bacteria > other Gammaproteobacteria > Psychrobacter)
The steps and any description are KEGG's general ones. This genome's genes are matched to them by orthology.
Class: Pathway map

UDP-MurNAc biosynthesis, Fru-6P => UDP-MurNAc (module M00995, complete in this genome):
1. D-Fructose 6-phosphate => D-Glucosamine 6-phosphate. L-Glutamine + D-Fructose 6-phosphate <=> L-Glutamate + D-Glucosamine 6-phosphate (R00768, EC 2.6.1.16). Catalysed by glutamine---fructose-6-phosphate transaminase (isomerizing): A3K91_2642.
2. D-Glucosamine 6-phosphate => alpha-D-Glucosamine 1-phosphate. alpha-D-Glucosamine 1-phosphate <=> D-Glucosamine 6-phosphate (R02060, EC 5.4.2.10). Catalysed by phosphoglucosamine mutase: A3K91_1546.
3. alpha-D-Glucosamine 1-phosphate => N-Acetyl-alpha-D-glucosamine 1-phosphate. Acetyl-CoA + alpha-D-Glucosamine 1-phosphate <=> CoA + N-Acetyl-alpha-D-glucosamine 1-phosphate (R05332, EC 2.3.1.157). Catalysed by bifunctional UDP-N-acetylglucosamine pyrophosphorylase / glucosamine-1-phosphate N-acetyltransferase: A3K91_2641.
4. N-Acetyl-alpha-D-glucosamine 1-phosphate => UDP-N-acetyl-alpha-D-glucosamine. UTP + N-Acetyl-alpha-D-glucosamine 1-phosphate <=> Diphosphate + UDP-N-acetyl-alpha-D-glucosamine (R00416, EC 2.7.7.23). Catalysed by bifunctional UDP-N-acetylglucosamine pyrophosphorylase / glucosamine-1-phosphate N-acetyltransferase: A3K91_2641.
5. UDP-N-acetyl-alpha-D-glucosamine => UDP-N-acetyl-3-(1-carboxyvinyl)-D-glucosamine. Phosphoenolpyruvate + UDP-N-acetyl-alpha-D-glucosamine <=> UDP-N-acetyl-3-(1-carboxyvinyl)-D-glucosamine + Orthophosphate (R00660, EC 2.5.1.7). Catalysed by UDP-N-acetylglucosamine 1-carboxyvinyltransferase: A3K91_2443.
6. UDP-N-acetyl-3-(1-carboxyvinyl)-D-glucosamine => UDP-N-acetylmuramate. UDP-N-acetylmuramate + NAD+ <=> UDP-N-acetyl-3-(1-carboxyvinyl)-D-glucosamine + NADH + H+ (R03191, EC 1.3.1.98). Catalysed by UDP-N-acetylmuramate dehydrogenase: A3K91_1478. Alternatively: UDP-N-acetylmuramate + NADP+ <=> UDP-N-acetyl-3-(1-carboxyvinyl)-D-glucosamine + NADPH + H+ (R03192, EC 1.3.1.98). Catalysed by UDP-N-acetylmuramate dehydrogenase: A3K91_1478.

CMP-KDO biosynthesis, ribulose-5P => CMP-KDO (module M00063, complete in this genome):
1. D-Ribulose 5-phosphate => D-Arabinose 5-phosphate. D-Arabinose 5-phosphate <=> D-Ribulose 5-phosphate (R01530, EC 5.3.1.13). Catalysed by arabinose-5-phosphate isomerase: A3K91_1502.
2. D-Arabinose 5-phosphate => 3-Deoxy-D-manno-octulosonate 8-phosphate. 3-Deoxy-D-manno-octulosonate 8-phosphate + Orthophosphate <=> Phosphoenolpyruvate + D-Arabinose 5-phosphate + H2O (R03254, EC 2.5.1.55). Catalysed by 2-dehydro-3-deoxyphosphooctonate aldolase (KDO 8-P synthase): A3K91_2094.
3. 3-Deoxy-D-manno-octulosonate 8-phosphate => 3-Deoxy-D-manno-octulosonate. 3-Deoxy-D-manno-octulosonate 8-phosphate + H2O <=> 3-Deoxy-D-manno-octulosonate + Orthophosphate (R03350, EC 3.1.3.45). Catalysed by 3-deoxy-D-manno-octulosonate 8-phosphate phosphatase (KDO 8-P phosphatase): A3K91_1501.
4. 3-Deoxy-D-manno-octulosonate => CMP-3-deoxy-D-manno-octulosonate. CTP + 3-Deoxy-D-manno-octulosonate <=> Diphosphate + CMP-3-deoxy-D-manno-octulosonate (R03351, EC 2.7.7.38). Catalysed by 3-deoxy-manno-octulosonate cytidylyltransferase (CMP-KDO synthetase): A3K91_1023.

UDP-L-FucNAc biosynthesis, UDP-GlcNAc => UDP-L-FucNAc (module M00923, complete in this genome):
1. UDP-N-acetyl-alpha-D-glucosamine => UDP-2-acetamido-2,6-dideoxy-beta-L-arabino-hexos-4-ulose. UDP-N-acetyl-alpha-D-glucosamine <=> UDP-2-acetamido-2,6-dideoxy-beta-L-arabino-hexos-4-ulose + H2O (R09697, EC 4.2.1.115). Catalysed by UDP-N-acetylglucosamine 4,6-dehydratase: A3K91_0726.
2. UDP-2-acetamido-2,6-dideoxy-beta-L-arabino-hexos-4-ulose <=> UDP-2-acetamido-2,6-dideoxy-beta-L-lyxo-4-hexulose (R12553, EC 1.1.1.367). Catalysed by UDP-2-acetamido-2,6-beta-L-arabino-hexul-4-ose reductase: A3K91_0727.
3. UDP-2-acetamido-2,6-dideoxy-beta-L-lyxo-4-hexulose => UDP-2-acetamido-2,6-dideoxy-beta-L-talose. UDP-2-acetamido-2,6-dideoxy-beta-L-lyxo-4-hexulose + NADPH + H+ <=> UDP-2-acetamido-2,6-dideoxy-beta-L-talose + NADP+ (R12552, EC 1.1.1.367). Catalysed by UDP-2-acetamido-2,6-beta-L-arabino-hexul-4-ose reductase: A3K91_0727.
4. UDP-2-acetamido-2,6-dideoxy-beta-L-talose <=> UDP-N-acetyl-beta-L-fucosamine (R10676, EC 5.1.3.28). Catalysed by UDP-N-acetyl-L-fucosamine synthase: A3K91_0728.

UDP-MurNAc biosynthesis, anhMurNAc => UDP-MurNAc (module M00996, complete in this genome):
1. 1,6-Anhydro-N-acetyl-beta-muramate => N-Acetylmuramic acid 6-phosphate. ATP + 1,6-Anhydro-N-acetyl-beta-muramate + H2O <=> ADP + N-Acetylmuramic acid 6-phosphate (R12755, EC 2.7.1.170). Catalysed by anhydro-N-acetylmuramic acid kinase: A3K91_2520.
2. N-Acetylmuramic acid 6-phosphate => N-Acetylmuramate. N-Acetylmuramic acid 6-phosphate + H2O <=> N-Acetylmuramate + Orthophosphate (R11785, EC 3.1.3.105). Catalysed by N-acetyl-D-muramate 6-phosphate phosphatase: A3K91_0159.
3. N-Acetylmuramate => N-Acetylmuramic acid alpha-1-phosphate. N-Acetylmuramate + ATP <=> N-Acetylmuramic acid alpha-1-phosphate + ADP (R11024, EC 2.7.1.221). Catalysed by N-acetylmuramate 1-kinase: A3K91_0814.
4. N-Acetylmuramic acid alpha-1-phosphate => UDP-N-acetylmuramate. N-Acetylmuramic acid alpha-1-phosphate + UTP <=> UDP-N-acetylmuramate + Diphosphate (R11025, EC 2.7.7.99). Catalysed by N-acetyl-alpha-D-muramate 1-phosphate uridylyltransferase: A3K91_0815.

UDP-GlcA/GalA biosynthesis, UDP-Glc => UDP-GlcA => UDP-GalA (module M00999, complete in this genome):
1. UDP-glucose => UDP-glucuronate. UDP-glucose + H2O + 2 NAD+ <=> UDP-glucuronate + 2 NADH + 2 H+ (R00286, EC 1.1.1.22). Catalysed by UDPglucose 6-dehydrogenase: A3K91_0147, A3K91_1147.
2. UDP-glucuronate <=> UDP-D-galacturonate (R01385, EC 5.1.3.6). Catalysed by UDP-glucuronate 4-epimerase: A3K91_1146.

UDP-ManNAc3NAcA biosynthesis, UDP-GlcNAc => UDP-ManNAc3NAcA (module M01035, partly present):
1. UDP-N-acetyl-alpha-D-glucosamine => UDP-N-acetyl-2-amino-2-deoxy-D-glucuronate. UDP-N-acetyl-alpha-D-glucosamine + 2 NAD+ + H2O <=> UDP-N-acetyl-2-amino-2-deoxy-D-glucuronate + 2 NADH + 2 H+ (R00421, EC 1.1.1.136). Catalysed by UDP-N-acetyl-D-glucosamine/UDP-N-acetyl-D-galactosamine dehydrogenase: A3K91_0143, A3K91_0718.
2. UDP-N-acetyl-2-amino-2-deoxy-D-glucuronate => UDP-2-acetamido-2-deoxy-alpha-D-ribo-hex-3-uluronate. UDP-N-acetyl-2-amino-2-deoxy-D-glucuronate + NAD+ <=> UDP-2-acetamido-2-deoxy-alpha-D-ribo-hex-3-uluronate + NADH + H+ (R10140, EC 1.1.1.335). Catalysed by UDP-N-acetyl-2-amino-2-deoxyglucuronate dehydrogenase: A3K91_0139, A3K91_0719.
3. UDP-2-acetamido-2-deoxy-alpha-D-ribo-hex-3-uluronate => UDP-2-acetamido-3-amino-2,3-dideoxy-alpha-D-glucuronate. UDP-2-acetamido-2-deoxy-alpha-D-ribo-hex-3-uluronate + L-Glutamate <=> UDP-2-acetamido-3-amino-2,3-dideoxy-alpha-D-glucuronate + 2-Oxoglutarate (R10141, EC 2.6.1.98). Catalysed by UDP-2-acetamido-2-deoxy-ribo-hexuluronate aminotransferase: A3K91_0141, A3K91_0721.
4. UDP-2-acetamido-3-amino-2,3-dideoxy-alpha-D-glucuronate => UDP-2,3-diacetamido-2,3-dideoxy-alpha-D-glucuronate. Acetyl-CoA + UDP-2-acetamido-3-amino-2,3-dideoxy-alpha-D-glucuronate <=> CoA + UDP-2,3-diacetamido-2,3-dideoxy-alpha-D-glucuronate (R10100, EC 2.3.1.201). Catalysed by UDP-2-acetamido-3-amino-2,3-dideoxy-glucuronate N-acetyltransferase: A3K91_0720.
5. UDP-2,3-diacetamido-2,3-dideoxy-alpha-D-glucuronate => UDP-2,3-diacetamido-2,3-dideoxy-alpha-D-mannuronate. Reaction R09600. No gene is listed for this step.

UDP-Glc biosynthesis, Glc => UDP-Glc (module M00549, partly present):
1. alpha-D-Glucose => alpha-D-Glucose 6-phosphate. Reaction R01786 or R02189. No gene is listed for this step.
2. alpha-D-Glucose 6-phosphate => D-Glucose 1-phosphate. D-Glucose 1-phosphate <=> alpha-D-Glucose 6-phosphate (R00959, EC 5.4.2.2). Catalysed by phosphomannomutase / phosphoglucomutase: A3K91_0671.
3. D-Glucose 1-phosphate => UDP-glucose. UTP + D-Glucose 1-phosphate <=> Diphosphate + UDP-glucose (R00289, EC 2.7.7.9). Catalysed by UTP--glucose-1-phosphate uridylyltransferase: A3K91_0145.

Further reactions:
- D-Mannose 6-phosphate <=> D-Mannose 1-phosphate (R01818, EC 5.4.2.8). Catalysed by phosphomannomutase: A3K91_0148; phosphomannomutase / phosphoglucomutase: A3K91_0671.
- UDP-N-acetyl-D-galactosamine => UDP-N-acetyl-D-galactosaminuronic acid. UDP-N-acetyl-D-galactosamine + 2 NAD+ + H2O <=> UDP-N-acetyl-D-galactosaminuronic acid + 2 NADH + 2 H+ (R06894, EC 1.1.1.-). Catalysed by UDP-N-acetyl-D-glucosamine/UDP-N-acetyl-D-galactosamine dehydrogenase: A3K91_0143, A3K91_0718.
- UDP-glucose <=> UDP-alpha-D-galactose (R00291, EC 5.1.3.2). Catalysed by UDP-glucose 4-epimerase: A3K91_0136.
- alpha-D-Glucose 6-phosphate <=> D-Fructose 6-phosphate (R13199, EC 5.3.1.9). Catalysed by glucose-6-phosphate isomerase: A3K91_0146.
- N-Acetyl-D-glucosamine => N-Acetyl-alpha-D-glucosamine 1-phosphate. N-Acetyl-D-glucosamine + ATP <=> N-Acetyl-alpha-D-glucosamine 1-phosphate + ADP (R08968, EC 2.7.1.162, 2.7.1.-). Catalysed by N-acetylmuramate 1-kinase: A3K91_0814.

Modules complete in this genome:
- CMP-KDO biosynthesis, ribulose-5P => CMP-KDO (M00063)
- UDP-L-FucNAc biosynthesis, UDP-GlcNAc => UDP-L-FucNAc (M00923)
- UDP-GlcNAc biosynthesis, prokaryotes, Fru-6P => UDP-GlcNAc (M00909)
- UDP-MurNAc biosynthesis, Fru-6P => UDP-MurNAc (M00995)
- UDP-GlcA/GalA biosynthesis, UDP-Glc => UDP-GlcA => UDP-GalA (M00999)
- UDP-MurNAc biosynthesis, anhMurNAc => UDP-MurNAc (M00996)
